(R)- and (S)-3-hydroxybutanoate biosynthesis (engineered) in an organism or community that the file does not name
Subsystem of Cecum.out.p_ctg.gfa.seq.fa.len.linear.fa.bin.852 (ParkinsonLab/ChickenGIT_modeling), a genome-scale metabolic model of an organism or community that the file does not name. It holds 22 reactions and 2 genes.

1. Acetyl-CoA:acetyl-CoA C-acetyltransferase, EC 2.3.1.16, 2.3.1.9
   2 Acetyl-CoA <=> CoA + Acetoacetyl-CoA  (cytosol)
   Genes: sequence_3_71256_72440

2. (S)-3-Hydroxybutanoyl-CoA:NAD+ oxidoreductase, EC 1.1.1.35
   NAD + (S)-3-Hydroxybutyryl-CoA <=> H+ + NADH + Acetoacetyl-CoA  (cytosol)
   Genes: sequence_3_73706_74539

3. (S)-3-Hydroxybutanoyl-CoA:NADP+ oxidoreductase, EC 1.1.1.157
   2 H+ + Acetoacetyl-CoA + NADPH => NADP + 3-Hydroxybutanoyl-CoA  (cytosol)
   Genes: sequence_3_73706_74539

4. butanoyl-CoA:acetyl-CoA C-butanoyltransferase, EC 2.3.1.9, 2.3.1.16
   Acetyl-CoA + Butyryl-CoA <=> CoA + 3-Oxohexanoyl-CoA  (cytosol)

5. (S)-Hydroxyhexanoyl-CoA:NAD+ oxidoreductase, EC 1.1.1.35
   NAD + (S)-Hydroxyhexanoyl-CoA <=> H+ + NADH + 3-Oxohexanoyl-CoA  (cytosol)
   Genes: sequence_3_73706_74539

6. (S)-3-Hydroxyhexadecanoyl-CoA:NAD+ oxidoreductase, EC 1.1.1.35
   NAD + (S)-3-Hydroxyhexadecanoyl-CoA <=> H+ + NADH + 3-Oxopalmitoyl-CoA  (cytosol)
   Genes: sequence_3_73706_74539

7. (S)-3-Hydroxydodecanoyl-CoA:NAD+ oxidoreductase, EC 1.1.1.35
   NAD + (S)-3-Hydroxydodecanoyl-CoA <=> H+ + NADH + 3-Oxododecanoyl-CoA  (cytosol)
   Genes: sequence_3_73706_74539

8. (S)-Hydroxydecanoyl-CoA:NAD+ oxidoreductase, EC 1.1.1.35
   NAD + (S)-Hydroxydecanoyl-CoA <=> H+ + NADH + 3-Oxodecanoyl-CoA  (cytosol)
   Genes: sequence_3_73706_74539

9. (S)-Hydroxyoctanoyl-CoA:NAD+ oxidoreductase, EC 1.1.1.35
   NAD + (S)-Hydroxyoctanoyl-CoA <=> H+ + NADH + 3-Oxooctanoyl-CoA  (cytosol)
   Genes: sequence_3_73706_74539

10. 3alpha,7alpha,24-trihydroxy-5beta-cholestanoyl-CoA:NAD+ oxidoreductase, EC 1.1.1.35
   NAD + 3alpha,7alpha,24-Trihydroxy-5beta-cholestanoyl-CoA <=> H+ + NADH + 3alpha,7alpha-Dihydroxy-5beta-24-oxocholestanoyl-CoA  (cytosol)
   Genes: sequence_3_73706_74539

11. 3alpha,7alpha,12alpha,24-tetrahydroxy-5beta-cholestanoyl-CoA:NAD+ oxidoreductase, EC 1.1.1.35
   NAD + 3alpha,7alpha,12alpha,24-Tetrahydroxy-5beta-cholestanoyl-CoA <=> H+ + NADH + 3alpha,7alpha,12alpha-Trihydroxy-5beta-24-oxocholestanoyl-CoA  (cytosol)
   Genes: sequence_3_73706_74539

12. 3alpha,7alpha,12alpha,24-tetrahydroxy-5beta-cholestanoyl-CoA:NAD+ oxidoreductase, EC 1.1.1.35
   NAD + (24R,25R)-3alpha,7alpha,12alpha,24-Tetrahydroxy-5beta-cholestan-26- oyl-CoA <=> H+ + NADH + 3alpha,7alpha,12alpha-Trihydroxy-5beta-24-oxocholestanoyl-CoA  (cytosol)
   Genes: sequence_3_73706_74539

13. (3S)-3-Hydroxyacyl-CoA:NAD+ oxidoreductase, EC 1.1.1.35
   NAD + (Hydroxymethylphenyl)succinyl-CoA <=> H+ + NADH + Benzoylsuccinyl-CoA  (cytosol)
   Genes: sequence_3_73706_74539

14. (S)-3-hydroxyacyl-CoA:NAD+ oxidoreductase, EC 1.1.1.35
   H+ + NADH + 3-Oxoadipyl-CoA => NAD + (3S)-3-Hydroxyadipyl-CoA  (cytosol)
   Genes: sequence_3_73706_74539

15. (3S)-3-Hydroxyacyl-CoA:NAD+ oxidoreductase, EC 1.1.1.35
   NAD + (S)-3-Hydroxyacyl-CoA <=> H+ + NADH + 3-Oxoacyl-CoA  (cytosol)
   Genes: sequence_3_73706_74539

16. (S)-3-Hydroxytetradecanoyl-CoA:NAD+ oxidoreductase, EC 1.1.1.35
   H+ + NADH + 3-Oxotetradecanoyl-CoA => NAD + (S)-3-Hydroxytetradecanoyl-CoA  (cytosol)
   Genes: sequence_3_73706_74539

17. rxn07680, EC 1.1.1.35
   NAD + 3-Hydroxy-OPC8-CoA <=> H+ + NADH + 3-Oxo-OPC8-CoA  (cytosol)
   Genes: sequence_3_73706_74539

18. rxn07684, EC 1.1.1.35
   NAD + 3-Hydroxy-OPC6-CoA <=> H+ + NADH + 3-Oxo-OPC6-CoA  (cytosol)
   Genes: sequence_3_73706_74539

19. rxn07688, EC 1.1.1.35
   NAD + 3-Hydroxy-OPC4-CoA <=> H+ + NADH + 3-Oxo-OPC4-CoA  (cytosol)
   Genes: sequence_3_73706_74539

20. 3-hydroxy-5-methylhex-4-enoyl-CoA:NAD+ oxidoreductase, EC 1.1.1.35
   NAD + 3-Hydroxy-5-methylhex-4-enoyl-CoA <=> H+ + NADH + 5-Methyl-3-oxo-4-hexenoyl-CoA  (cytosol)
   Genes: sequence_3_73706_74539

21. 3-hydroxyacyl-CoA dehydrogenase (3-oxooctadecanoyl-CoA), EC 1.1.1.35
   NAD + (S)-3-Hydroxyoctadecanoyl-CoA => H+ + NADH + 3-Oxostearoyl-CoA  (cytosol)
   Genes: sequence_3_73706_74539

22. 3-Hydroxy-2-methylpropanoate:NAD+ oxidoreductase, EC 1.1.1.35
   NAD + (2R)-3-hydroxy-2-methylpropanoate <=> H+ + NADH + (2S)-2-methyl-3-oxopropanoate  (cytosol)
   Genes: sequence_3_73706_74539